One subsystem of tarmodelspmobe (hongzhonglu/AlphaGEM), a genome-scale metabolic model of an organism or community that the file does not name: 3 reactions and 2 genes.

reaction | equation | compartment | EC | gene rule | PMID
2-methylcitrate synthase | H2O + oxaloacetate + propionyl-CoA → 2-methylcitrate + CoA + H+ | mitochondrion | 2.3.3.1 | Q10306 | 16332871
methylisocitrate lyase | (2S,3R)-3-hydroxybutane-1,2,3-tricarboxylic acid → pyruvate + succinate | mitochondrion | 4.1.3.30 | Q9P6J1 | 16332871
methylglyoxal synthase | dihydroxyacetone phosphate → methylglyoxal + phosphate | cytosol | - | - | -

Subsystem: Propanoate metabolism